Path2Models BMID000000141851: Tetracycline biosynthesis
Organism: Opitutus terrae (strain DSM 11246 / PB90-1)
1 reaction and 4 genes.
The model assigns no subsystems; reactions are grouped by the KEGG pathway of their KEGG reaction, so a group may be only a fragment of its pathway. Arrows are two-way because the pipeline did not curate directions.

- H(+) + malonyl-CoA(5-) + ADP + phosphate <-> acetyl-CoA(4-) + ATP + bicarbonate in the intracellular. Acetyl-CoA:carbon-dioxide ligase (ADP-forming) (EC 6.4.1.2), encoded by Oter_1675 or Oter_1676 or Oter_2030 or Oter_3526.

Genes: Oter_1675, Oter_1676, Oter_2030, Oter_3526